MetaCyc:flavin biosynthesis I (bacteria and plants) in an organism or community that the file does not name
Subsystem of Model Exported from COBRA Toolbox (emilpaulitz/PCM), a genome-scale metabolic model of an organism or community that the file does not name. It holds 5 reactions and 4 genes.

1. GTP 7,8-8,9-dihydrolase (diphosphate-forming), EC 3.5.4.25
   4 H2O, water + Guanosine triphosphate <=> 2 Orthophosphate + Formate + H+, proton + 2,5-Diamino-6-(5-phospho-D-ribosylamino)pyrimidin-4(3H)-one  (chloroplast)
   Genes: ATIshikawa_5G62610

2. 5-amino-6-(5-phospho-D-ribitylamino)uracil phosphohydrolase, EC 3.1.3.104
   H2O, water + 5-Amino-6-(5'-phospho-D-ribitylamino)uracil <=> Orthophosphate + 2 H+, proton + 5-Amino-6-(1-D-ribitylamino)uracil  (chloroplast)
   Genes: ATIshikawa_4G18960

3. diaminohydroxyphosphoribosylaminopyrimidine deaminase; 3.5.4.26
   H2O, water + H+, proton + 2,5-Diamino-6-(5-phospho-D-ribosylamino)pyrimidin-4(3H)-one => Ammonia + 5-Amino-6-(5'-phosphoribosylamino)uracil  (chloroplast)
   Genes: ATIshikawa_4G28510

4. aminodioxyphosphoribosylaminopyrimidine reductase; 1.1.1.193
   NADPH + H+, proton + 5-Amino-6-(5'-phosphoribosylamino)uracil => NADP+ + 5-Amino-6-(5'-phospho-D-ribitylamino)uracil  (chloroplast)
   Genes: ATIshikawa_4G28510

5. riboflavin synthase; 2.5.1.9
   2 6,7-Dimethyl-8-(D-ribityl)lumazine => 5-Amino-6-(1-D-ribitylamino)uracil + Riboflavin  (chloroplast)
   Genes: ATIshikawa_2G20750

Genes: ATIshikawa_5G62610, ATIshikawa_4G18960, ATIshikawa_4G28510, ATIshikawa_2G20750